One subsystem of MEint3864Balanced (celawson87/reverseEcology), a genome-scale metabolic model of an organism or community that the file does not name: 4 reactions and 1 gene.

- H2O + Manninotriose -> Galactose + Melibiose in the cytoplasm. rxn03838 (EC 3.2.1.22), encoded by kb|g.236119.CDS.624.
- H2O + Melibiose <-> Galactose + D-Glucose in the cytoplasm. alpha-D-Glucoside glucohydrolase (EC 3.2.1.20, 3.2.1.22), encoded by kb|g.236119.CDS.624.
- H2O + Stachyose -> Galactose + Melitose in the cytoplasm. a-galactosidase (stachyose) (EC 3.2.1.22), encoded by kb|g.236119.CDS.624.
- H2O + Melitose -> Galactose + Sucrose in the cytoplasm. Raffinose galactohydrolase (EC 3.2.1.22), encoded by kb|g.236119.CDS.624.

Subsystem: Fructooligosaccharides(FOS) and Raffinose Utilization|Melibiose Utilization|Galactosylceramide and Sulfatide metabolism